Heme degradation in Homo sapiens
Subsystem of blankName (saracardoso/Metabolic_Models), a genome-scale metabolic model of Homo sapiens. It holds 3 reactions and 3 genes.

reaction | equation | compartment | EC | gene rule | PMID
MAR01450: Heme Oxygenase 1 | 5 H+ + heme + 3 NADPH + 3 O2 -> biliverdin + CO + Fe2+ + 3 H2O + 3 NADP+ | cytosol | 1.14.99.3 | HMOX1 or HMOX2 | 16356137
MAR07813: Bilirubin Di-Glucuronide Production | bilirubin-monoglucuronoside + UDP-glucuronate -> bilirubin-bisglucuronoside + UDP | endoplasmic reticulum | - | UGT1A8 | 6806320, 19880533 Closed in the default model.
MAR11321: UDP-Glucuronosyltransferase 1-10 Precursor, Cytosol | bilirubin + UDP-glucuronate -> bilirubin-monoglucuronoside + UDP | cytosol | - | - | 21749716 Closed in the default model.

Genes: HMOX1, HMOX2, UGT1A8